Glycine, serine and threonine metabolism - Achromobacter xylosoxidans NBRC 15126 = ATCC 27061
KEGG pathway axn00260
Organism: Achromobacter xylosoxidans NBRC 15126 = ATCC 27061 (Prokaryotes > Bacteria > Betaproteobacteria > Achromobacter)
Genes are placed on KEGG's reference pathway by orthology. The organism may not use every step.
Only part of this genome's gene assignments is listed here.
Class: Metabolism > Amino acid metabolism

[Serine biosynthesis, glycerate-3P => serine (module M00020, complete in this genome)]
Step 1: 3-Phospho-D-glycerate <=> 3-Phosphonooxypyruvate. 3-Phospho-D-glycerate + NAD+ <=> 3-Phosphonooxypyruvate + NADH + H+ (R01513, EC 1.1.1.95). Catalysed by D-3-phosphoglycerate dehydrogenase / 2-oxoglutarate reductase: AX27061_0494, AX27061_2216, AX27061_3985, AX27061_5207.
Step 2: 3-Phosphonooxypyruvate <=> O-Phospho-L-serine. O-Phospho-L-serine + 2-Oxoglutarate <=> 3-Phosphonooxypyruvate + L-Glutamate (R04173, EC 2.6.1.52). Catalysed by phosphoserine aminotransferase: AX27061_1612.
Step 3: O-Phospho-L-serine => L-Serine. O-Phospho-L-serine + H2O <=> L-Serine + Orthophosphate (R00582, EC 3.1.3.3). Catalysed by phosphoserine phosphatase: AX27061_1392, AX27061_2664.

[Glycine cleavage system (module M00621, complete in this genome)]
Step 1: Glycine + Lipoylprotein <=> [Protein]-S8-aminomethyldihydrolipoyllysine + CO2 (R03425, EC 1.4.4.2). Catalysed by glycine cleavage system P protein (glycine dehydrogenase): AX27061_5390.
Step 2: [Protein]-S8-aminomethyldihydrolipoyllysine + Tetrahydrofolate <=> Dihydrolipoylprotein + 5,10-Methylenetetrahydrofolate + Ammonia (R04125, EC 2.1.2.10). Catalysed by glycine cleavage system T protein (aminomethyltransferase): AX27061_5392.
Step 3: Dihydrolipoylprotein => Lipoylprotein. Dihydrolipoylprotein + NAD+ <=> Lipoylprotein + NADH + H+ (R03815, EC 1.8.1.4). Catalysed by dihydrolipoyl dehydrogenase: AX27061_1554, AX27061_2361, AX27061_2412, AX27061_2652, AX27061_5604.
Step 4: From the substrate of step 2: Glycine + Tetrahydrofolate => Ammonia + 5,10-Methylenetetrahydrofolate. Glycine + Tetrahydrofolate + NAD+ <=> 5,10-Methylenetetrahydrofolate + Ammonia + CO2 + NADH + H+ (R01221, EC 1.4.1.27). Catalysed by glycine cleavage system P protein (glycine dehydrogenase): AX27061_5390; dihydrolipoyl dehydrogenase: AX27061_1554, AX27061_2361, AX27061_2412, AX27061_2652, AX27061_5604; glycine cleavage system T protein (aminomethyltransferase): AX27061_5392; glycine cleavage system H protein: AX27061_5391.

[Further reactions]
- L-Aspartate 4-semialdehyde => L-2,4-Diaminobutanoate. L-Glutamate + L-Aspartate 4-semialdehyde <=> 2-Oxoglutarate + L-2,4-Diaminobutanoate (R06977, EC 2.6.1.76). Catalysed by diaminobutyrate-2-oxoglutarate transaminase: AX27061_1959.
- N(gamma)-Acetyldiaminobutyrate => Ectoine. N(gamma)-Acetyldiaminobutyrate <=> H2O + Ectoine (R06979, EC 4.2.1.108). Catalysed by L-ectoine synthase: AX27061_1960.
- L-Homoserine => O-Phospho-L-homoserine. ATP + L-Homoserine <=> ADP + O-Phospho-L-homoserine (R01771, EC 2.7.1.39). Catalysed by homoserine kinase type II: AX27061_2013.
- O-Phospho-L-homoserine => L-Threonine. O-Phospho-L-homoserine + H2O <=> L-Threonine + Orthophosphate (R01466, EC 4.2.3.1). Catalysed by threonine synthase: AX27061_5053.
- Glycine <=> L-Serine. 5,10-Methylenetetrahydrofolate + Glycine + H2O <=> Tetrahydrofolate + L-Serine (R00945, EC 2.1.2.1). Catalysed by glycine hydroxymethyltransferase: AX27061_0693.
- L-Serine => Pyruvate. L-Serine <=> Pyruvate + Ammonia (R00220, EC 4.3.1.17, 4.3.1.19). Catalysed by L-serine dehydratase: AX27061_1699; threonine dehydratase: AX27061_5743.
- L-Serine + L-Homocysteine => L-Cystathionine. L-Serine + L-Homocysteine <=> L-Cystathionine + H2O (R01290, EC 4.2.1.22). Catalysed by cystathionine beta-synthase: AX27061_1165.
- L-Threonine <=> Glycine. L-Threonine <=> Glycine + Acetaldehyde (R00751, EC 4.1.2.48). Catalysed by threonine aldolase: AX27061_0018, AX27061_1495.
- Glycine <=> L-Allothreonine. L-Allothreonine <=> Glycine + Acetaldehyde (R06171, EC 4.1.2.48). Catalysed by threonine aldolase: AX27061_0018, AX27061_1495.
- L-Threonine => 2-Oxobutanoate. L-Threonine <=> 2-Oxobutanoate + Ammonia (R00996, EC 4.3.1.19). Catalysed by threonine dehydratase: AX27061_5743.
- D-Serine <=> Pyruvate. D-Serine <=> Pyruvate + Ammonia (R00221, EC 4.3.1.18). Catalysed by D-serine dehydratase: AX27061_1254.
- L-Serine => L-Cysteine. L-Serine + Hydrogen sulfide <=> L-Cysteine + H2O (R00891, EC 4.2.1.22). Catalysed by cystathionine beta-synthase: AX27061_1165.
- L-Serine => L-Tryptophan. L-Serine + Indoleglycerol phosphate <=> L-Tryptophan + D-Glyceraldehyde 3-phosphate + H2O (R02722, EC 4.2.1.20). Catalysed by tryptophan synthase alpha chain: AX27061_1442, AX27061_3634.
- D-Glycerate <=> Hydroxypyruvate. D-Glycerate + NAD+ <=> Hydroxypyruvate + NADH + H+ (R01388, EC 1.1.1.81). Catalysed by glyoxylate/hydroxypyruvate reductase: AX27061_0031, AX27061_0785.
- D-Glycerate <=> Hydroxypyruvate. D-Glycerate + NADP+ <=> Hydroxypyruvate + NADPH + H+ (R01392, EC 1.1.1.79, 1.1.1.81). Catalysed by glyoxylate/hydroxypyruvate reductase: AX27061_0031, AX27061_0785.
- D-Glycerate => 2-Phospho-D-glycerate. D-Glycerate + ATP <=> 2-Phospho-D-glycerate + ADP (R08572, EC 2.7.1.165). Catalysed by glycerate 2-kinase: AX27061_0884.
- 2-Phospho-D-glycerate <=> 3-Phospho-D-glycerate (R01518, EC 5.4.2.11). Catalysed by 2,3-bisphosphoglycerate-dependent phosphoglycerate mutase: AX27061_5705; 2,3-bisphosphoglycerate-dependent phosphoglycerate mutase: AX27061_4802.

[Modules complete in this genome]
- Serine biosynthesis, glycerate-3P => serine (M00020)
- Ectoine biosynthesis, aspartate => ectoine (M00033)
- Glycine cleavage system (M00621)
